A KEGG organism pathway
Organism: Corynebacterium pseudotuberculosis 42/02-A (Prokaryotes > Bacteria > Actinomycetota > Corynebacterium)
The steps and any description are KEGG's general ones. This genome's genes are matched to them by orthology.

Reaction sequence 1
(1) UDP => dUDP. dUDP + Thioredoxin disulfide + H2O <=> Thioredoxin + UDP (R02018, EC 1.17.4.1). Catalysed by ribonucleoside-diphosphate reductase alpha chain: nrdE (Cp4202_1665); ribonucleoside-diphosphate reductase beta chain: nrdF2 (Cp4202_1662), nrdF (Cp4202_1715).
(2) dUDP <=> dUTP. ATP + dUDP <=> ADP + dUTP (R02331, EC 2.7.4.6). Catalysed by nucleoside-diphosphate kinase: ndk (Cp4202_1580).
(3) dUTP => dUMP. dUTP + H2O <=> dUMP + Diphosphate (R02100, EC 3.6.1.23). Catalysed by dUTP diphosphatase: dut (Cp4202_1192).
(4) dUMP => dTMP. dUMP + 5,10-Methylenetetrahydrofolate <=> Dihydrofolate + dTMP (R02101, EC 2.1.1.45). Catalysed by thymidylate synthase: thyA (Cp4202_0626). Alternatively: 5,10-Methylenetetrahydrofolate + dUMP + NADPH + H+ <=> Tetrahydrofolate + dTMP + NADP+ (R06613, EC 2.1.1.148). Catalysed by thymidylate synthase (FAD): thyX (Cp4202_1255).
(5) dTMP => dTDP. ATP + dTMP <=> ADP + dTDP (R02094, EC 2.7.4.9). Catalysed by dTMP kinase: tmk (Cp4202_0509).
(6) dTDP <=> dTTP. ATP + dTDP <=> ADP + dTTP (R02093, EC 2.7.4.6). Catalysed by nucleoside-diphosphate kinase: ndk.

Reaction sequence 2
(1) ADP => dADP. dADP + Thioredoxin disulfide + H2O <=> Thioredoxin + ADP (R02017, EC 1.17.4.1). Catalysed by ribonucleoside-diphosphate reductase alpha chain: nrdE; ribonucleoside-diphosphate reductase beta chain: nrdF2, nrdF.
(2) dADP => dATP. ATP + dADP <=> ADP + dATP (R01137, EC 2.7.4.6). Catalysed by nucleoside-diphosphate kinase: ndk.
(3) New starting compound: GDP => dGDP. dGDP + Thioredoxin disulfide + H2O <=> GDP + Thioredoxin (R02019, EC 1.17.4.1). Catalysed by ribonucleoside-diphosphate reductase alpha chain: nrdE; ribonucleoside-diphosphate reductase beta chain: nrdF2, nrdF.
(4) dGDP => dGTP. ATP + dGDP <=> ADP + dGTP (R01857, EC 2.7.4.6). Catalysed by nucleoside-diphosphate kinase: ndk.
(5) New starting compound: CDP => dCDP. dCDP + Thioredoxin disulfide + H2O <=> Thioredoxin + CDP (R02024, EC 1.17.4.1). Catalysed by ribonucleoside-diphosphate reductase alpha chain: nrdE; ribonucleoside-diphosphate reductase beta chain: nrdF2, nrdF.
(6) dCDP <=> dCTP. ATP + dCDP <=> ADP + dCTP (R02326, EC 2.7.4.6). Catalysed by nucleoside-diphosphate kinase: ndk.
(7) New starting compound: UDP => dUDP. Reaction R02018 (nrdE, nrdF2, nrdF), as in step 1 of reaction sequence 1.
(8) dUDP <=> dUTP. Reaction R02331 (ndk), as in step 2 of reaction sequence 1.

Reaction sequence 3
(1) L-Glutamine => Carbamoyl phosphate. 2 ATP + L-Glutamine + HCO3- + H2O <=> 2 ADP + Orthophosphate + L-Glutamate + Carbamoyl phosphate (R00575, EC 6.3.5.5). Catalysed by carbamoyl-phosphate synthase large subunit: carB (Cp4202_1120); carbamoyl-phosphate synthase small subunit: carA (Cp4202_1121).
(2) Carbamoyl phosphate => N-Carbamoyl-L-aspartate. Carbamoyl phosphate + L-Aspartate <=> Orthophosphate + N-Carbamoyl-L-aspartate (R01397, EC 2.1.3.2). Catalysed by aspartate carbamoyltransferase catalytic subunit: pyrB (Cp4202_1123).
(3) N-Carbamoyl-L-aspartate <=> (S)-Dihydroorotate. (S)-Dihydroorotate + H2O <=> N-Carbamoyl-L-aspartate (R01993, EC 3.5.2.3). Catalysed by dihydroorotase: pyrC (Cp4202_1122).
(4) (S)-Dihydroorotate <=> Orotate. (S)-Dihydroorotate + Quinone <=> Orotate + Hydroquinone (R01868, EC 1.3.5.2). Catalysed by dihydroorotate dehydrogenase: pyrD (Cp4202_1045).
(5) Orotate + 5-Phospho-alpha-D-ribose 1-diphosphate <=> Orotidine 5'-phosphate. Orotidine 5'-phosphate + Diphosphate <=> Orotate + 5-Phospho-alpha-D-ribose 1-diphosphate (R01870, EC 2.4.2.10). Catalysed by orotate phosphoribosyltransferase: pyrE (Cp4202_1855).
(6) Orotidine 5'-phosphate => UMP. Orotidine 5'-phosphate <=> UMP + CO2 (R00965, EC 4.1.1.23). Catalysed by orotidine-5'-phosphate decarboxylase: pyrF (Cp4202_1119).

Reaction sequence 4 (genes listed for only part of it)
(1) UMP <=> UDP. ATP + UMP <=> ADP + UDP (R00158, EC 2.7.4.22). Catalysed by uridylate kinase: pyrH (Cp4202_1297).
(2) UDP <=> UTP. ATP + UDP <=> ADP + UTP (R00156, EC 2.7.4.6). Catalysed by nucleoside-diphosphate kinase: ndk.
(3) UTP => CTP. Reaction R00571 or R00573. No gene is listed for this step.
(4) CTP <=> CDP. ATP + CDP <=> ADP + CTP (R00570, EC 2.7.4.6). Catalysed by nucleoside-diphosphate kinase: ndk.

Further reactions
* Uracil => UMP. UMP + Diphosphate <=> Uracil + 5-Phospho-alpha-D-ribose 1-diphosphate (R00966, EC 2.4.2.9). Catalysed by uracil phosphoribosyltransferase: upp (Cp4202_0463); pyrimidine operon attenuation protein / uracil phosphoribosyltransferase: pyrR (Cp4202_1124).
* UMP => Uridine. UMP + H2O <=> Uridine + Orthophosphate (R00963, EC 3.1.3.5). Catalysed by 5'-nucleotidase: Cp4202_1491.
* Uridine => Uracil. Uridine + H2O <=> Uracil + D-Ribose (R01080, EC 3.2.2.3). Catalysed by inosine/uridine nucleosidase: iunH2 (Cp4202_1765).
* dUMP => dUDP. ATP + dUMP <=> ADP + dUDP (R02098, EC 2.7.4.9). Catalysed by dTMP kinase: tmk.
* dUMP => Deoxyuridine. dUMP + H2O <=> Deoxyuridine + Orthophosphate (R02102, EC 3.1.3.5). Catalysed by 5'-nucleotidase: Cp4202_1491.
* Deoxyuridine <=> Uracil. Deoxyuridine + Orthophosphate <=> Uracil + 2-Deoxy-D-ribose 1-phosphate (R02484, EC 2.4.2.4). Catalysed by thymidine phosphorylase: deoA (Cp4202_1984).
* dTMP => Thymidine. dTMP + H2O <=> Thymidine + Orthophosphate (R01569, EC 3.1.3.5). Catalysed by 5'-nucleotidase: Cp4202_1491.
* Thymidine <=> Thymine + 2-Deoxy-D-ribose 1-phosphate. Thymidine + Orthophosphate <=> Thymine + 2-Deoxy-D-ribose 1-phosphate (R01570, EC 2.4.2.4). Catalysed by thymidine phosphorylase: deoA.
* dTTP => dTMP. dTTP + H2O <=> dTMP + Diphosphate (R11323, EC 3.6.1.-). Catalysed by nucleoside triphosphate pyrophosphatase: maf (Cp4202_0477).
* UTP => UMP. UTP + H2O <=> UMP + Diphosphate (R00662, EC 3.6.1.-). Catalysed by nucleoside triphosphate pyrophosphatase: maf.
* UTP => dUTP. UTP + Formate <=> dUTP + CO2 + H2O (R11635, EC 1.1.98.6). Catalysed by ribonucleoside-triphosphate reductase (formate): nrdD (Cp4202_0329).
* CTP => CMP. CTP + H2O <=> CMP + Diphosphate (R00515, EC 3.6.1.-). Catalysed by nucleoside triphosphate pyrophosphatase: maf.
* CMP => Cytidine. CMP + H2O <=> Cytidine + Orthophosphate (R00511, EC 3.1.3.5). Catalysed by 5'-nucleotidase: Cp4202_1491.
* CMP <=> CDP. ATP + CMP <=> ADP + CDP (R00512, EC 2.7.4.25). Catalysed by CMP/dCMP kinase: cmk (Cp4202_0969).
* dCMP => Deoxycytidine. dCMP + H2O <=> Deoxycytidine + Orthophosphate (R01664, EC 3.1.3.5). Catalysed by 5'-nucleotidase: Cp4202_1491.
* dCMP <=> dCDP. ATP + dCMP <=> ADP + dCDP (R01665, EC 2.7.4.25). Catalysed by CMP/dCMP kinase: cmk.
* 2'-Deoxy-5-hydroxymethylcytidine-5'-diphosphate => 2'-Deoxy-5-hydroxymethylcytidine-5'-triphosphate. 2'-Deoxy-5-hydroxymethylcytidine-5'-diphosphate + ATP <=> 2'-Deoxy-5-hydroxymethylcytidine-5'-triphosphate + ADP (R00139, EC 2.7.4.6). Catalysed by nucleoside-diphosphate kinase: ndk.
* Deoxycytidine => Deoxyuridine. Deoxycytidine + H2O <=> Deoxyuridine + Ammonia (R02485, EC 3.5.4.5). Catalysed by cytidine deaminase: cdd (Cp4202_1983).
* dCTP => dUTP. dCTP + H2O <=> dUTP + Ammonia (R02325, EC 3.5.4.13). Catalysed by dCTP deaminase: dcd (Cp4202_1925).
* Cytidine => Uridine. Cytidine + H2O <=> Uridine + Ammonia (R01878, EC 3.5.4.5). Catalysed by cytidine deaminase: cdd.
* CTP => dCTP. CTP + Formate <=> dCTP + CO2 + H2O (R11636, EC 1.1.98.6). Catalysed by ribonucleoside-triphosphate reductase (formate): nrdD.

Compounds on the reference map, across all species
UDP; DNA; RNA; CMP; CTP; L-Glutamine; UTP; Urea; beta-Alanine; UMP; Uracil; CDP; 5-Phospho-alpha-D-ribose 1-diphosphate; Carbamoyl phosphate; Thymine; Thymidine; 3-Oxopropanoate; dCMP; Orotate; Uridine; (S)-Dihydroorotate; dTDP; dTMP; dUMP; Cytosine; Malonate; 5,6-Dihydrouracil; N-Carbamoyl-L-aspartate; dCTP; dTTP; dUTP; Cytidine; Deoxyuridine; 2-Deoxy-D-ribose 1-phosphate; dCDP; Barbiturate; Deoxycytidine; 3',5'-Cyclic CMP; 3-Hydroxypropanoate; Orotidine 5'-phosphate; Pseudouridine 5'-phosphate; (R)-3-Amino-2-methylpropanoate; dUDP; 3'-UMP; Carbamate; Pseudouridine; Methylmalonate; 2',3'-Cyclic CMP; 2',3'-Cyclic UMP; 5-Methylcytosine; 3-Ureidopropionate; 5-Hydroxymethyldeoxycytidylate; 5-Methylbarbiturate; 3'-CMP; P1,P4-Bis(5'-uridyl) tetraphosphate; 2'-Deoxy-5-hydroxymethylcytidine-5'-diphosphate; 2'-Deoxy-5-hydroxymethylcytidine-5'-triphosphate; 3-Oxo-3-ureidopropanoate; (Z)-3-Ureidoacrylate peracid; (Z)-3-Peroxyaminoacrylate; Aminoacrylate; Ureidoacrylate; 3-Oxo-3-ureidoisobutyrate; (R)-5,6-Dihydrothymine; (R)-3-Ureidoisobutyrate; 3',5'-Cyclic UMP

This pathway is Pyrimidine metabolism - Corynebacterium pseudotuberculosis 42/02-A.
KEGG pathway cos00240
Class: Metabolism > Nucleotide metabolism

Modules complete in this genome
* Deoxyribonucleotide biosynthesis, ADP/GDP/CDP/UDP => dATP/dGTP/dCTP/dUTP (M00053)
* Pyrimidine deoxyribonucleotide biosynthesis, UDP => dTTP (M00938)

Related pathways
* Pentose phosphate pathway; Arginine biosynthesis; Alanine, aspartate and glutamate metabolism; Valine, leucine and isoleucine degradation
